Toluene degradation in an organism or community that the file does not name
Subsystem of Fluoroquinolone-degrading microbial community (Dengtongchu/Community_gsmm), a genome-scale metabolic model of an organism or community that the file does not name. It holds 12 reactions and 1 gene.
The model file names no subsystems; reactions are grouped by the subsystem or pathway that their identifiers have in BiGG, VMH, KEGG or MetaCyc, so a group may be only a fragment of its pathway.

reaction | equation | compartment | EC | gene rule | PMID
BZALDH_Nitrospira_sp__isolate_NOB03: Benzyl alcohol dehydrogenase | Benzyl alcohol + NAD+ ⇌ Benzaldehyde + H+ + NADH | cytosol | 1.1.1.1, 1.1.1.21, 1.1.1.90 | - | -
BZDH_Nitrospira_sp__isolate_NOB03: Benzaldehyde dehydrogenase | Benzaldehyde + H2O + NAD+ ⇌ Benzoate + 2 H+ + NADH | cytosol | 1.2.1.28, 1.2.1.29 | - | -
BZSS_Nitrospira_sp__isolate_NOB03: Benzylsuccinate synthase | Fumarate + Toluene ⇌ Benzylsuccinate | cytosol | 4.1.99.11 | - | -
BZSCT_Nitrospira_sp__isolate_NOB03: Benzylsuccinate CoA-transferase | Benzylsuccinate + Succinyl-CoA ⇌ Benzylsuccinyl-CoA + Succinate | cytosol | 2.8.3.15 | - | -
PICH_Nitrospira_sp__isolate_NOB03: Phenylitaconyl-CoA hydratase | H2O + E-Phenylitaconyl-CoA ⇌ (Hydroxymethylphenyl)succinyl-CoA | cytosol | 4.2.1.- | - | -
VNDH_2_Nitrospiraceae_bacterium_isolate_NOB01: 4-hydroxybenzaldehyde dehydrogenase | 4-Hydroxybenzaldehyde + H2O + NAD+ ⇌ 4-Hydroxybenzoate + 2 H+ + NADH | cytosol | 1.2.1.28, 1.2.1.64 | - | -
BZALDH_Nitrospiraceae_bacterium_isolate_NOB02: Benzyl alcohol dehydrogenase | Benzyl alcohol + NAD+ ⇌ Benzaldehyde + H+ + NADH | cytosol | 1.1.1.1, 1.1.1.21, 1.1.1.90 | - | -
BZDH_Nitrospiraceae_bacterium_isolate_NOB02: Benzaldehyde dehydrogenase | Benzaldehyde + H2O + NAD+ ⇌ Benzoate + 2 H+ + NADH | cytosol | 1.2.1.28, 1.2.1.29 | G_MEX5281178_1 [MEX5281178_1_Nitrospiraceae_bacterium_isolate_NOB02] | -
BZSS_Nitrospiraceae_bacterium_isolate_NOB02: Benzylsuccinate synthase | Fumarate + Toluene ⇌ Benzylsuccinate | cytosol | 4.1.99.11 | - | -
BZSCT_Nitrospiraceae_bacterium_isolate_NOB02: Benzylsuccinate CoA-transferase | Benzylsuccinate + Succinyl-CoA ⇌ Benzylsuccinyl-CoA + Succinate | cytosol | 2.8.3.15 | - | -
PICH_Nitrospiraceae_bacterium_isolate_NOB02: Phenylitaconyl-CoA hydratase | H2O + E-Phenylitaconyl-CoA ⇌ (Hydroxymethylphenyl)succinyl-CoA | cytosol | 4.2.1.- | - | -
VNDH_2_Nitrospiraceae_bacterium_isolate_NOB02: 4-hydroxybenzaldehyde dehydrogenase | 4-Hydroxybenzaldehyde + H2O + NAD+ ⇌ 4-Hydroxybenzoate + 2 H+ + NADH | cytosol | 1.2.1.28, 1.2.1.64 | G_MEX5281178_1 [MEX5281178_1_Nitrospiraceae_bacterium_isolate_NOB02] | -